One subsystem of blankName (saracardoso/Metabolic_Models), a genome-scale metabolic model of Homo sapiens: 16 reactions and 9 genes.

1. MAR01535, EC 1.3.1.72
   H+ + lanosterol + NADPH -> 24,25-dihydrolanosterol + NADP+  (cytosol)
   Genes: DHCR24

2. MAR01536, EC 1.14.13.70
   24,25-dihydrolanosterol + H+ + NADPH + O2 -> 4,4-dimethyl-14alpha-hydroxymethyl-5alpha-cholesta-8-en-3beta-ol + H2O + NADP+  (cytosol)
   Genes: CYP51A1

3. MAR01538, EC 1.14.13.70
   4,4-dimethyl-14alpha-hydroxymethyl-5alpha-cholesta-8-en-3beta-ol + H+ + NADPH + O2 -> 4,4-dimethyl-14alpha-formyl-5alpha-cholesta-8-en-3beta-ol + 2 H2O + NADP+  (cytosol)
   Genes: CYP51A1

4. MAR01539, EC 1.14.13.70
   4,4-dimethyl-14alpha-formyl-5alpha-cholesta-8-en-3beta-ol + NADPH + O2 -> 4,4-dimethyl-5alpha-cholesta-8,14-dien-3-beta-ol + formate + H2O + NADP+  (cytosol)
   Genes: CYP51A1

5. MAR01540, EC 1.3.1.70
   4,4-dimethyl-5alpha-cholesta-8,14-dien-3-beta-ol + H+ + NADPH -> 4,4-dimethyl-5alpha-cholesta-8-en-3-beta-ol + NADP+  (cytosol)
   Genes: LBR or TM7SF2
   Evidence: PMID 11111101

6. MAR01543, EC 1.14.13.72
   4,4-dimethyl-5alpha-cholesta-8-en-3-beta-ol + H+ + NADPH + O2 -> 4alpha-hydroxymethyl-4beta-methyl-5alpha-cholesta-8-en-3beta-ol + H2O + NADP+  (cytosol)
   Genes: MSMO1 or FAXDC2

7. MAR01544, EC 1.14.13.72
   4alpha-hydroxymethyl-4beta-methyl-5alpha-cholesta-8-en-3beta-ol + H+ + NADPH + O2 -> 4alpha-formyl-4beta-methyl-5alpha-cholesta-8-en-3beta-ol + 2 H2O + NADP+  (cytosol)
   Genes: MSMO1 or FAXDC2

8. MAR01545, EC 1.14.13.72
   4alpha-formyl-4beta-methyl-5alpha-cholesta-8-en-3beta-ol + H+ + NADPH + O2 -> 4alpha-carboxy-4beta-methyl-5alpha-cholesta-8-en-3beta-ol + H2O + NADP+  (cytosol)
   Genes: MSMO1 or FAXDC2

9. MAR01546, EC 1.1.1.170
   4alpha-carboxy-4beta-methyl-5alpha-cholesta-8-en-3beta-ol + NADP+ -> 4alpha-methyl-5alpha-cholesta-8-en-3-one + CO2 + H+ + NADPH  (cytosol)
   Genes: NSDHL

10. MAR01547, EC 1.1.1.270
   4alpha-methyl-5alpha-cholesta-8-en-3-one + H+ + NADPH -> 4alpha-methyl-cholesta-8-enol + NADP+  (cytosol)
   Genes: HSD17B7

11. MAR01548, EC 1.14.13.72
   4alpha-methyl-cholesta-8-enol + H+ + NADPH + O2 -> 4alpha-hydroxymethyl-5alpha-cholesta-8-en-3beta-ol + H2O + NADP+  (cytosol)
   Genes: MSMO1 or FAXDC2

12. MAR01549, EC 1.14.13.72
   4alpha-hydroxymethyl-5alpha-cholesta-8-en-3beta-ol + H+ + NADPH + O2 -> 4alpha-formyl-5alpha-cholesta-8-en-3beta-ol + 2 H2O + NADP+  (cytosol)
   Genes: MSMO1 or FAXDC2

13. MAR01550, EC 1.14.13.72
   4alpha-formyl-5alpha-cholesta-8-en-3beta-ol + H+ + NADPH + O2 -> 4alpha-carboxy-5alpha-cholesta-8-en-3beta-ol + H2O + NADP+  (cytosol)
   Genes: MSMO1 or FAXDC2

14. MAR01551, EC 1.1.1.170
   4alpha-carboxy-5alpha-cholesta-8-en-3beta-ol + NADP+ -> 5alpha-cholesta-8-en-3-one + CO2 + H+ + NADPH  (cytosol)
   Genes: NSDHL

15. MAR01552, EC 1.1.1.270
   5alpha-cholesta-8-en-3-one + H+ + NADPH -> cholestenol + NADP+  (cytosol)
   Genes: HSD17B7

16. MAR01553, EC 5.3.3.5
   cholestenol -> lathosterol  (cytosol)
   Genes: EBP
   Evidence: PMID 11111101, 12133002, 4475632, 5810070

Subsystem: Cholesterol biosynthesis 3 (Kandustch-Russell pathway)